A KEGG organism pathway
Organism: Trichlorobacter lovleyi (Prokaryotes > Bacteria > Thermodesulfobacteriota > Trichlorobacter) (part 2 of 2)
The steps and any description are KEGG's general ones. This genome's genes are matched to them by orthology.

[Further reactions]
* Acyl-carrier protein + Malonyl-CoA <=> Malonyl-[acyl-carrier protein]. Malonyl-CoA + Acyl-carrier protein <=> CoA + Malonyl-[acyl-carrier protein] (R01626, EC 2.3.1.39). Catalysed by [acyl-carrier-protein] S-malonyltransferase: Glov_1938, Glov_2202.
* Acetyl-CoA <=> Malonyl-CoA. ATP + Acetyl-CoA + HCO3- <=> ADP + Orthophosphate + Malonyl-CoA (R00742, EC 6.4.1.2). Catalysed by acetyl-CoA carboxylase, biotin carboxylase subunit: Glov_1598; acetyl-CoA carboxylase carboxyl transferase subunit alpha: Glov_2724; acetyl-CoA carboxylase carboxyl transferase subunit beta: Glov_1237; acetyl-CoA carboxylase biotin carboxyl carrier protein: Glov_1597.
* Malonyl-CoA <=> Dodecanoyl-[acyl-carrier protein]. Malonyl-CoA + Acetyl-CoA <=> Dodecanoyl-[acyl-carrier protein] (R11671). Catalysed by 3-oxoacyl-[acyl-carrier protein] reductase: Glov_1936, Glov_2194; enoyl-[acyl-carrier protein] reductase I: Glov_2912, Glov_3422; [acyl-carrier-protein] S-malonyltransferase: Glov_1938, Glov_2202.
* L-Aspartate <=> Oxaloacetate. L-Aspartate + 2-Oxoglutarate <=> Oxaloacetate + L-Glutamate (R00355, EC 2.6.1.1). Catalysed by aspartate aminotransferase: Glov_1768; aspartate aminotransferase: Glov_2600.
* Pyruvate <=> Phosphoenolpyruvate. ATP + Pyruvate <=> ADP + Phosphoenolpyruvate (R00200, EC 2.7.1.40). Catalysed by pyruvate kinase: Glov_1613.
* Pyruvate <=> Acetyl-CoA. Pyruvate + CoA + NAD+ <=> Acetyl-CoA + CO2 + NADH + H+ (R00209, EC 1.2.1.104). Catalysed by dihydrolipoyl dehydrogenase: Glov_1611.
* Pyruvate <=> Acetyl-CoA. 2 Reduced ferredoxin + Acetyl-CoA + CO2 + 2 H+ <=> 2 Oxidized ferredoxin + Pyruvate + CoA (R01196, EC 1.2.7.1, 1.2.7.11). Catalysed by 2-oxoglutarate/2-oxoacid ferredoxin oxidoreductase subunit alpha: Glov_1076, Glov_1627, Glov_2309, Glov_3720; 2-oxoglutarate/2-oxoacid ferredoxin oxidoreductase subunit beta: Glov_1075, Glov_1628, Glov_2308, Glov_3719; pyruvate-ferredoxin/flavodoxin oxidoreductase: Glov_0368.
* Oxaloacetate <=> Phosphoenolpyruvate. GTP + Oxaloacetate <=> GDP + Phosphoenolpyruvate + CO2 (R00431, EC 4.1.1.32). Catalysed by phosphoenolpyruvate carboxykinase (GTP): Glov_3462.
* Oxaloacetate <=> Phosphoenolpyruvate. ITP + Oxaloacetate <=> IDP + Phosphoenolpyruvate + CO2 (R00726, EC 4.1.1.32). Catalysed by phosphoenolpyruvate carboxykinase (GTP): Glov_3462.
* 4-Coumarate <=> 4-Hydroxystyrene. 4-Coumarate <=> 4-Hydroxystyrene + CO2 (R02952, EC 4.1.1.102). Catalysed by flavin prenyltransferase: Glov_0398.
* Sinapyl alcohol <=> Syringyl lignin (R03919, EC 1.11.1.21). Catalysed by catalase-peroxidase: Glov_1795.
* L-Tyrosine <=> 3-(4-Hydroxyphenyl)pyruvate. L-Tyrosine + 2-Oxoglutarate <=> 3-(4-Hydroxyphenyl)pyruvate + L-Glutamate (R00734, EC 2.6.1.1, 2.6.1.9). Catalysed by aspartate aminotransferase: Glov_1768; histidinol-phosphate aminotransferase: Glov_0823, Glov_2405; aspartate aminotransferase: Glov_2600.
* Coniferyl alcohol <=> Guaiacyl lignin (R02596, EC 1.11.1.21). Catalysed by catalase-peroxidase: Glov_1795.
* 4-Coumaryl alcohol <=> p-Hydroxyphenyl lignin (R04007, EC 1.11.1.21). Catalysed by catalase-peroxidase: Glov_1795.
* Dimethylallyl diphosphate <=> tRNA containing 6-isopentenyladenosine. Dimethylallyl diphosphate + tRNA adenine <=> Diphosphate + tRNA containing 6-isopentenyladenosine (R01122, EC 2.5.1.75). Catalysed by tRNA dimethylallyltransferase: Glov_0992, Glov_2361.
* Dimethylallyl diphosphate <=> 1-Hydroxy-2-methyl-2-butenyl 4-diphosphate. Dimethylallyl diphosphate + 2 Oxidized ferredoxin + H2O <=> 1-Hydroxy-2-methyl-2-butenyl 4-diphosphate + 2 Reduced ferredoxin + 2 H+ (R08210, EC 1.17.7.4). Catalysed by 4-hydroxy-3-methylbut-2-en-1-yl diphosphate reductase: Glov_2146.
* Chorismate <=> 3-[(1-Carboxyvinyl)oxy]benzoate. Chorismate <=> 3-[(1-Carboxyvinyl)oxy]benzoate + H2O (R10666, EC 4.2.1.151). Catalysed by chorismate dehydratase: Glov_1601.
* 3-[(1-Carboxyvinyl)oxy]benzoate <=> 6-Amino-6-deoxyfutalosine. S-Adenosyl-L-methionine + 3-[(1-Carboxyvinyl)oxy]benzoate + H2O <=> 6-Amino-6-deoxyfutalosine + L-Methionine + HCO3- (R10667, EC 2.5.1.120). Catalysed by aminodeoxyfutalosine synthase: Glov_0625.
* Dehypoxanthine futalosine <=> Cyclic dehypoxanthine futalosine. Dehypoxanthine futalosine + S-Adenosyl-L-methionine <=> Cyclic dehypoxanthine futalosine + 5'-Deoxyadenosine + L-Methionine (R08588, EC 1.21.98.1). Catalysed by cyclic dehypoxanthinyl futalosine synthase: Glov_3637.
* Cyclic dehypoxanthine futalosine <=> 1,4-Dihydroxy-6-naphthoate. Cyclic dehypoxanthine futalosine <=> 1,4-Dihydroxy-6-naphthoate + Glycerone (R08589, EC 4.1.99.29). Catalysed by 5,8-dihydroxy-2-naphthoate synthase: Glov_0657.
* Menaquinone <=> Menaquinol. Menaquinone + H+ + NADH <=> Menaquinol + NAD+ (R02964, EC 1.6.5.2). Catalysed by NAD(P)H dehydrogenase (quinone): Glov_0105.
* 6-Amino-6-deoxyfutalosine <=> Futalosine. 6-Amino-6-deoxyfutalosine + H2O <=> Futalosine + Ammonia (R10695, EC 3.5.4.40). Catalysed by aminodeoxyfutalosine deaminase: Glov_0961.
* Futalosine <=> Dehypoxanthine futalosine. Futalosine + H2O <=> Dehypoxanthine futalosine + Hypoxanthine (R08587, EC 3.2.2.26). Catalysed by futalosine hydrolase: Glov_0458.
* Phylloquinol <=> Phylloquinone. Phylloquinone + NADH + H+ <=> Phylloquinol + NAD+ (R03816, EC 1.6.5.2). Catalysed by NAD(P)H dehydrogenase (quinone): Glov_0105.
* (S)-2-Acetolactate <=> (R)-Acetoin. (S)-2-Acetolactate <=> (R)-Acetoin + CO2 (R02948, EC 4.1.1.5). Catalysed by acetolactate decarboxylase: Glov_0718.
* L-Valine <=> 3-Methyl-2-oxobutanoic acid. L-Valine + Pyruvate <=> 3-Methyl-2-oxobutanoic acid + L-Alanine (R01215, EC 2.6.1.66). Catalysed by alanine-synthesizing transaminase: Glov_3249.
* 2-Oxoglutarate <=> Succinyl-CoA. 2 Reduced ferredoxin + Succinyl-CoA + CO2 + 2 H+ <=> 2 Oxidized ferredoxin + 2-Oxoglutarate + CoA (R01197, EC 1.2.7.11, 1.2.7.3). Catalysed by 2-oxoglutarate/2-oxoacid ferredoxin oxidoreductase subunit alpha: Glov_1076, Glov_1627, Glov_2309, Glov_3720; 2-oxoglutarate/2-oxoacid ferredoxin oxidoreductase subunit beta: Glov_1075, Glov_1628, Glov_2308, Glov_3719; 2-oxoglutarate ferredoxin oxidoreductase subunit delta: Glov_1626, Glov_2310; 2-oxoglutarate ferredoxin oxidoreductase subunit gamma: Glov_1629, Glov_2307.
* 2-Oxoglutarate <=> Succinyl-CoA. 2-Oxoglutarate + CoA + NAD+ <=> Succinyl-CoA + CO2 + NADH + H+ (R08549, EC 1.2.1.105). Catalysed by 2-oxoglutarate dehydrogenase E1 component: Glov_1635; dihydrolipoyl dehydrogenase: Glov_1611; 2-oxoglutarate dehydrogenase E2 component (dihydrolipoamide succinyltransferase): Glov_1610.
* L-Glutamate <=> 2-Oxoglutarate. 2 L-Glutamate + NADP+ <=> L-Glutamine + 2-Oxoglutarate + NADPH + H+ (R00114, EC 1.4.1.13). Catalysed by glutamate synthase (NADPH) large chain: Glov_3016; glutamate synthase (NADPH) small chain: Glov_3015.
* L-Glutamate <=> L-Glutamyl 5-phosphate. ATP + L-Glutamate <=> ADP + L-Glutamyl 5-phosphate (R00239, EC 2.7.2.11). Catalysed by glutamate 5-kinase: Glov_1011.
* L-Glutamate <=> N-Acetyl-L-glutamate. Acetyl-CoA + L-Glutamate <=> CoA + N-Acetyl-L-glutamate (R00259, EC 2.3.1.1). Catalysed by amino-acid N-acetyltransferase: Glov_2946; glutamate N-acetyltransferase / amino-acid N-acetyltransferase: Glov_2489.
* N-Acetyl-L-glutamate <=> N-Acetyl-L-glutamate 5-phosphate. ATP + N-Acetyl-L-glutamate <=> ADP + N-Acetyl-L-glutamate 5-phosphate (R02649, EC 2.7.2.8). Catalysed by acetylglutamate kinase: Glov_3152.
* Uroporphyrinogen I <=> Coproporphyrinogen I. Uroporphyrinogen I <=> Coproporphyrinogen I + 4 CO2 (R04972, EC 4.1.1.37). Catalysed by uroporphyrinogen decarboxylase: Glov_3245.
* Coproporphyrinogen III <=> Coproporphyrin III. Coproporphyrinogen III + 3 Oxygen <=> Coproporphyrin III + 3 Hydrogen peroxide (R04178, EC 1.3.3.15). Catalysed by protoporphyrinogen/coproporphyrinogen III oxidase: Glov_0521.
* 3-Phospho-D-glycerate <=> 3-Phospho-D-glyceroyl phosphate. ATP + 3-Phospho-D-glycerate <=> ADP + 3-Phospho-D-glyceroyl phosphate (R01512, EC 2.7.2.3). Catalysed by phosphoglycerate kinase: Glov_1617.
* 3-Phospho-D-glycerate <=> 3-Phosphonooxypyruvate. 3-Phospho-D-glycerate + NAD+ <=> 3-Phosphonooxypyruvate + NADH + H+ (R01513, EC 1.1.1.95). Catalysed by D-3-phosphoglycerate dehydrogenase / 2-oxoglutarate reductase: Glov_2087.
* L-Serine <=> Pyruvate. L-Serine <=> Pyruvate + Ammonia (R00220, EC 4.3.1.19). Catalysed by threonine dehydratase: Glov_0480.
* L-Cystathionine <=> L-Homocysteine. L-Cystathionine + H2O <=> L-Homocysteine + Ammonia + Pyruvate (R01286, EC 4.4.1.13). Catalysed by cysteine-S-conjugate beta-lyase: Glov_3071; cysteine-S-conjugate beta-lyase: Glov_2977.
* L-Homocysteine <=> L-Methionine. 5-Methyltetrahydrofolate + L-Homocysteine <=> Tetrahydrofolate + L-Methionine (R00946, EC 2.1.1.13). Catalysed by 5-methyltetrahydrofolate--homocysteine methyltransferase: Glov_2133.
* 2-(2'-Methylthio)ethylmalic acid <=> 3-(2'-Methylthio)ethylmalic acid (R08620, EC 4.2.1.170). Catalysed by 3-isopropylmalate/(R)-2-methylmalate dehydratase large subunit: Glov_3165.
* 2-Oxo-5-methylthiopentanoic acid <=> Homomethionine. 2-Oxo-5-methylthiopentanoic acid + L-Amino acid <=> Homomethionine + 2-Oxo acid (R08622, EC 2.6.1.-). Catalysed by branched-chain amino acid aminotransferase: Glov_2638.
* D-Glycerate <=> 2-Phospho-D-glycerate. D-Glycerate + ATP <=> 2-Phospho-D-glycerate + ADP (R08572, EC 2.7.1.165). Catalysed by glycerate 2-kinase: Glov_2685.
* 2-Phospho-D-glycerate <=> Phosphoenolpyruvate. 2-Phospho-D-glycerate <=> Phosphoenolpyruvate + H2O (R00658, EC 4.2.1.11). Catalysed by enolase 1/2/3: Glov_2019.
* 2-Phospho-D-glycerate <=> 3-Phospho-D-glycerate (R01518, EC 5.4.2.12). Catalysed by 2,3-bisphosphoglycerate-independent phosphoglycerate mutase: Glov_3594; 2,3-bisphosphoglycerate-independent phosphoglycerate mutase: Glov_2464.
* Ammonia <=> L-Glutamine. L-Glutamine + H2O <=> L-Glutamate + Ammonia (R00256, EC 3.5.1.2, 6.3.5.5). Catalysed by carbamoyl-phosphate synthase large subunit: Glov_2079; carbamoyl-phosphate synthase small subunit: Glov_2083; phosphoribosylformylglycinamidine synthase subunit PurQ / glutaminase: Glov_2701.
* L-Proline <=> (S)-1-Pyrroline-5-carboxylate. L-Proline + NAD+ <=> (S)-1-Pyrroline-5-carboxylate + NADH + H+ (R01248, EC 1.5.1.2). Catalysed by pyrroline-5-carboxylate reductase: Glov_3093.
* L-Proline <=> (S)-1-Pyrroline-5-carboxylate. L-Proline + NADP+ <=> (S)-1-Pyrroline-5-carboxylate + NADPH + H+ (R01251, EC 1.5.1.2). Catalysed by pyrroline-5-carboxylate reductase: Glov_3093.
* ATP + Glycerol <=> ADP + sn-Glycerol 3-phosphate (R00847, EC 2.7.1.30). Catalysed by glycerol kinase: Glov_2688.
* Links Glycerol and Glycerone. Glycerol + NAD+ <=> Glycerone + NADH + H+ (R01034, EC 1.1.1.6). Catalysed by glycerol dehydrogenase: Glov_0712.
* CDP-diacylglycerol <=> Phosphatidylserine. CDP-diacylglycerol + L-Serine <=> CMP + Phosphatidylserine (R01800, EC 2.7.8.8). Catalysed by CDP-diacylglycerol---serine O-phosphatidyltransferase: Glov_2499.
* Phosphatidylserine <=> Phosphatidylethanolamine. Phosphatidylserine <=> Phosphatidylethanolamine + CO2 (R02055, EC 4.1.1.65). Catalysed by phosphatidylserine decarboxylase: Glov_0603, Glov_2500.
* Phosphatidate <=> CDP-diacylglycerol. CTP + Phosphatidate <=> Diphosphate + CDP-diacylglycerol (R01799, EC 2.7.7.41). Catalysed by phosphatidate cytidylyltransferase: Glov_1099, Glov_2713.
* Phosphatidate <=> 1-Acyl-sn-glycerol 3-phosphate. Phosphatidate + CoA <=> 1-Acyl-sn-glycerol 3-phosphate + Acyl-CoA (R02241, EC 2.3.1.51). Catalysed by 1-acyl-sn-glycerol-3-phosphate acyltransferase: Glov_2779, Glov_3412.
* Phosphatidylcholine <=> (9Z,12Z,15Z)-Octadecatrienoic acid. Phosphatidylcholine + H2O <=> 1-Acyl-sn-glycero-3-phosphocholine + (9Z,12Z,15Z)-Octadecatrienoic acid (R07859, EC 3.1.1.4). Catalysed by phospholipase A1/A2: Glov_3432.
* Phosphatidylcholine <=> (9Z,12Z,15Z)-Octadecatrienoic acid. Phosphatidylcholine + H2O <=> 2-Acyl-sn-glycero-3-phosphocholine + (9Z,12Z,15Z)-Octadecatrienoic acid (R07860, EC 3.1.1.32). Catalysed by phospholipase A1/A2: Glov_3432.
* ADP <=> ATP. ATP + NDP <=> ADP + Nucleoside triphosphate (R00331, EC 2.7.4.6). Catalysed by nucleoside-diphosphate kinase: Glov_3611.
* L-Glutamate 5-semialdehyde <=> L-Glutamyl 5-phosphate. L-Glutamate 5-semialdehyde + Orthophosphate + NADP+ <=> L-Glutamyl 5-phosphate + NADPH + H+ (R03313, EC 1.2.1.41). Catalysed by glutamate-5-semialdehyde dehydrogenase: Glov_3598.
* N-Acetyl-L-glutamate 5-semialdehyde <=> N-Acetyl-L-glutamate 5-phosphate. N-Acetyl-L-glutamate 5-semialdehyde + Orthophosphate + NADP+ <=> N-Acetyl-L-glutamate 5-phosphate + NADPH + H+ (R03443, EC 1.2.1.38). Catalysed by N-acetyl-gamma-glutamyl-phosphate reductase: Glov_3188.
* S-Adenosylmethioninamine + Putrescine <=> Spermidine. S-Adenosylmethioninamine + Putrescine <=> 5'-Methylthioadenosine + Spermidine (R01920, EC 2.5.1.16). Catalysed by spermidine synthase: Glov_0540.
* sn-Glycerol 3-phosphate <=> Glycerone phosphate. sn-Glycerol 3-phosphate + NAD+ <=> Glycerone phosphate + NADH + H+ (R00842, EC 1.1.1.94). Catalysed by glycerol-3-phosphate dehydrogenase (NAD(P)+): Glov_0029.
* sn-Glycerol 3-phosphate <=> Glycerone phosphate. sn-Glycerol 3-phosphate + NADP+ <=> Glycerone phosphate + NADPH + H+ (R00844, EC 1.1.1.94). Catalysed by glycerol-3-phosphate dehydrogenase (NAD(P)+): Glov_0029.
* sn-Glycerol 3-phosphate <=> Glycerone phosphate. sn-Glycerol 3-phosphate + FAD <=> Glycerone phosphate + FADH2 (R00848, EC 1.1.5.3). Catalysed by glycerol-3-phosphate dehydrogenase: Glov_2687.
* sn-Glycerol 3-phosphate <=> 1-Acyl-sn-glycerol 3-phosphate. Acyl phosphate + sn-Glycerol 3-phosphate <=> 1-Acyl-sn-glycerol 3-phosphate + Orthophosphate (R12241, EC 2.3.1.275). Catalysed by acyl phosphate:glycerol-3-phosphate acyltransferase: Glov_2952.
* D-Ribulose 5-phosphate <=> D-Xylulose 5-phosphate (R01529, EC 5.1.3.1). Catalysed by ribulose-phosphate 3-epimerase: Glov_3613.
* 2-Polyprenyl-6-methoxy-1,4-benzoquinone <=> 2-Polyprenyl-3-methyl-6-methoxy-1,4-benzoquinone. 2-Polyprenyl-6-methoxy-1,4-benzoquinone + S-Adenosyl-L-methionine <=> 2-Polyprenyl-3-methyl-6-methoxy-1,4-benzoquinone + S-Adenosyl-L-homocysteine (R08774). Catalysed by demethylmenaquinone methyltransferase / 2-methoxy-6-polyprenyl-1,4-benzoquinol methylase: Glov_3054.
* D-Fructose 6-phosphate <=> D-Fructose 1,6-bisphosphate. ATP + D-Fructose 6-phosphate <=> ADP + D-Fructose 1,6-bisphosphate (R00756, EC 2.7.1.11). Catalysed by 6-phosphofructokinase 1: Glov_2519; ATP-dependent phosphofructokinase / diphosphate-dependent phosphofructokinase: Glov_2511.
* D-Fructose 1,6-bisphosphate <=> Glycerone phosphate + D-Glyceraldehyde 3-phosphate (R01068, EC 4.1.2.13). Catalysed by fructose-bisphosphate aldolase, class II: Glov_0949.
* D-Glyceraldehyde 3-phosphate <=> Glycerone phosphate (R01015, EC 5.3.1.1). Catalysed by triosephosphate isomerase (TIM): Glov_1618.
* D-Glyceraldehyde 3-phosphate <=> 3-Phospho-D-glyceroyl phosphate. D-Glyceraldehyde 3-phosphate + Orthophosphate + NAD+ <=> 3-Phospho-D-glyceroyl phosphate + NADH + H+ (R01061, EC 1.2.1.12). Catalysed by glyceraldehyde 3-phosphate dehydrogenase (phosphorylating): Glov_1616, Glov_2562.
* D-Glyceraldehyde 3-phosphate + D-Fructose 6-phosphate <=> D-Erythrose 4-phosphate + D-Xylulose 5-phosphate. D-Fructose 6-phosphate + D-Glyceraldehyde 3-phosphate <=> D-Erythrose 4-phosphate + D-Xylulose 5-phosphate (R01067, EC 2.2.1.1). Catalysed by transketolase: Glov_0795, Glov_0796, Glov_2804.
* D-Glyceraldehyde 3-phosphate + Sedoheptulose 7-phosphate <=> D-Xylulose 5-phosphate + D-Ribose 5-phosphate. Sedoheptulose 7-phosphate + D-Glyceraldehyde 3-phosphate <=> D-Ribose 5-phosphate + D-Xylulose 5-phosphate (R01641, EC 2.2.1.1). Catalysed by transketolase: Glov_0795, Glov_0796, Glov_2804.
* D-Ribose 5-phosphate <=> 5-Phospho-alpha-D-ribose 1-diphosphate. ATP + D-Ribose 5-phosphate <=> AMP + 5-Phospho-alpha-D-ribose 1-diphosphate (R01049, EC 2.7.6.1). Catalysed by ribose-phosphate pyrophosphokinase: Glov_2595.
* D-Ribose 5-phosphate <=> D-Ribulose 5-phosphate (R01056, EC 5.3.1.6). Catalysed by ribose 5-phosphate isomerase B: Glov_1933.
* D-Glyceraldehyde 3-phosphate + Sedoheptulose 7-phosphate <=> D-Erythrose 4-phosphate + D-Fructose 6-phosphate. Sedoheptulose 7-phosphate + D-Glyceraldehyde 3-phosphate <=> D-Erythrose 4-phosphate + D-Fructose 6-phosphate (R08575, EC 2.2.1.2). Catalysed by transaldolase: Glov_0373.
* D-Fructose 6-phosphate <=> D-Fructose 1,6-bisphosphate. D-Fructose 1,6-bisphosphate + H2O <=> D-Fructose 6-phosphate + Orthophosphate (R00762, EC 3.1.3.11). Catalysed by fructose-1,6-bisphosphatase I: Glov_1964.
* D-Fructose 6-phosphate <=> D-Fructose 1,6-bisphosphate. Diphosphate + D-Fructose 6-phosphate <=> Orthophosphate + D-Fructose 1,6-bisphosphate (R00764, EC 2.7.1.90). Catalysed by ATP-dependent phosphofructokinase / diphosphate-dependent phosphofructokinase: Glov_2511.
* 2-Oxoadipate <=> Glutaryl-CoA. 2-Oxoadipate + CoA + NAD+ <=> Glutaryl-CoA + CO2 + NADH + H+ (R01933, EC 1.2.1.-). Catalysed by dihydrolipoyl dehydrogenase: Glov_1611; 2-oxoglutarate dehydrogenase E2 component (dihydrolipoamide succinyltransferase): Glov_1610.
* Indole <=> L-Tryptophan. L-Serine + Indole <=> L-Tryptophan + H2O (R00674, EC 4.2.1.20). Catalysed by tryptophan synthase alpha chain: Glov_1238; tryptophan synthase beta chain: Glov_1211; tryptophan synthase beta chain: Glov_1213.
* L-Arginine <=> Agmatine. L-Arginine <=> Agmatine + CO2 (R00566, EC 4.1.1.19). Catalysed by arginine decarboxylase: Glov_1675.
* Agmatine <=> N1-[(S)-3-amino-3-carboxypropyl]agmatine. N1-[(S)-3-amino-3-carboxypropyl]agmatine + NADP+ + H2O <=> Agmatine + L-Aspartate 4-semialdehyde + NADPH + H+ (R13291, EC 1.5.1.55). Catalysed by carboxyaminopropylagmatine dehydrogenase: Glov_1676.
* N1-[(S)-3-amino-3-carboxypropyl]agmatine <=> N1-(3-Aminopropyl)agmatine. N1-[(S)-3-amino-3-carboxypropyl]agmatine <=> N1-(3-Aminopropyl)agmatine + CO2 (R13284, EC 4.1.1.127). Catalysed by carboxyaminopropylagmatine decarboxylase: Glov_1677.
* Prephenate <=> 3-(4-Hydroxyphenyl)pyruvate. Prephenate + NAD+ <=> 3-(4-Hydroxyphenyl)pyruvate + CO2 + NADH + H+ (R01728, EC 1.3.1.12). Catalysed by prephenate dehydrogenase: Glov_2149.
* Isocitrate <=> Oxalosuccinate. Isocitrate + NADP+ <=> Oxalosuccinate + NADPH + H+ (R01899, EC 1.1.1.42). Catalysed by isocitrate dehydrogenase: Glov_1624.
* Oxalosuccinate <=> 2-Oxoglutarate. Oxalosuccinate <=> 2-Oxoglutarate + CO2 (R00268, EC 1.1.1.42). Catalysed by isocitrate dehydrogenase: Glov_1624.
* (S)-Malate <=> Fumarate. (S)-Malate <=> Fumarate + H2O (R01082, EC 4.2.1.2). Catalysed by fumarate hydratase, class I: Glov_2615; fumarate hydratase, class II: Glov_1071.
* alpha-D-Glucose 6-phosphate <=> beta-D-Glucose 6-phosphate (R02739, EC 5.3.1.9). Catalysed by glucose-6-phosphate isomerase: Glov_2020.
* alpha-D-Glucose 6-phosphate <=> beta-D-Fructose 6-phosphate (R02740, EC 5.3.1.9). Catalysed by glucose-6-phosphate isomerase: Glov_2020.
* alpha-D-Glucose 6-phosphate <=> D-Fructose 6-phosphate (R13199, EC 5.3.1.9). Catalysed by glucose-6-phosphate isomerase: Glov_2020.
* D-Glucose 6-phosphate <=> D-Glucose. ATP + D-Glucose <=> ADP + D-Glucose 6-phosphate (R00299, EC 2.7.1.2). Catalysed by glucokinase: Glov_1263.
* D-Glucose 6-phosphate <=> D-Fructose 6-phosphate (R00771, EC 5.3.1.9). Catalysed by glucose-6-phosphate isomerase: Glov_2020.
* 1D-myo-Inositol 3-phosphate <=> myo-Inositol. 1D-myo-Inositol 3-phosphate + H2O <=> myo-Inositol + Orthophosphate (R01187, EC 3.1.3.25). Catalysed by myo-inositol-1(or 4)-monophosphatase: Glov_0416.
* Starch <=> D-Glucose 1-phosphate. Starch + Orthophosphate <=> Amylose + D-Glucose 1-phosphate (R02111, EC 2.4.1.1). Catalysed by glycogen phosphorylase: Glov_2508, Glov_3322; 4-alpha-glucanotransferase: Glov_2041.
* Starch <=> Maltose + Dextrin. Starch <=> Dextrin + Maltose (R02112, EC 3.2.1.1). Catalysed by alpha-amylase: Glov_3095.
* Maltodextrin <=> Maltose. Maltodextrin + H2O <=> Maltose (R11262, EC 3.2.1.1). Catalysed by alpha-amylase: Glov_3095.
* L-Homoserine <=> O-Succinyl-L-homoserine. Succinyl-CoA + L-Homoserine <=> CoA + O-Succinyl-L-homoserine (R01777, EC 2.3.1.46). Catalysed by homoserine O-acetyltransferase/O-succinyltransferase: Glov_3478.
* O-Succinyl-L-homoserine <=> Succinate + L-Cystathionine. O-Succinyl-L-homoserine + L-Cysteine <=> L-Cystathionine + Succinate (R03260, EC 2.5.1.48). Catalysed by cystathionine gamma-synthase: Glov_3070.
* Succinate <=> Succinyl-CoA. ATP + Succinate + CoA <=> ADP + Orthophosphate + Succinyl-CoA (R00405, EC 6.2.1.5). Catalysed by succinyl-CoA synthetase alpha subunit: Glov_2718; succinyl-CoA synthetase beta subunit: Glov_2717.
* Succinate <=> Fumarate. Quinone + Succinate <=> Hydroquinone + Fumarate (R02164, EC 1.3.5.1). Catalysed by succinate dehydrogenase flavoprotein subunit: Glov_2213; succinate dehydrogenase iron-sulfur subunit: Glov_2212; succinate dehydrogenase cytochrome b subunit: Glov_2214.
* Succinate <=> Fumarate. Succinate + 2 Ferricytochrome c <=> Fumarate + 2 Ferrocytochrome c (R13137, EC 1.3.2.4). Catalysed by fumarate reductase (cytochrome): Glov_3541, Glov_3625.
* L-Threonine <=> Glycine. L-Threonine <=> Glycine + Acetaldehyde (R00751, EC 4.1.2.48). Catalysed by threonine aldolase: Glov_3333.
* L-Threonine <=> 2-Oxobutanoate. L-Threonine <=> 2-Oxobutanoate + Ammonia (R00996, EC 4.3.1.19). Catalysed by threonine dehydratase: Glov_0480.
* Penicillin <=> Penicilloic acid. Penicillin + H2O <=> Penicilloic acid (R06363, EC 3.5.2.6). Catalysed by beta-lactamase class A: Glov_2580.
* Fe-coproporphyrin III <=> Coproporphyrin III. Fe-coproporphyrin III + 2 H+ <=> Coproporphyrin III + Fe2+ (R11329, EC 4.99.1.9). Catalysed by protoporphyrin/coproporphyrin ferrochelatase: Glov_2930.
* Aminofructose 6-phosphate <=> Iminoerythrose 4-phosphate. Aminofructose 6-phosphate + D-Ribose 5-phosphate <=> Iminoerythrose 4-phosphate + Sedoheptulose 7-phosphate (R06590, EC 2.2.1.1). Catalysed by transketolase: Glov_0795, Glov_0796, Glov_2804.
* AMP <=> ADP. ATP + AMP <=> 2 ADP (R00127, EC 2.7.4.3). Catalysed by adenylate kinase: Glov_1367.
* IMP <=> 1-(5'-Phosphoribosyl)-5-formamido-4-imidazolecarboxamide. IMP + H2O <=> 1-(5'-Phosphoribosyl)-5-formamido-4-imidazolecarboxamide (R01127, EC 3.5.4.10). Catalysed by phosphoribosylaminoimidazolecarboxamide formyltransferase / IMP cyclohydrolase: Glov_0070, Glov_2760.
* IMP <=> Xanthosine 5'-phosphate. IMP + NAD+ + H2O <=> Xanthosine 5'-phosphate + NADH + H+ (R01130, EC 1.1.1.205). Catalysed by IMP dehydrogenase: Glov_1900.
* Xanthosine 5'-phosphate <=> Xanthine. Xanthosine 5'-phosphate + Diphosphate <=> Xanthine + 5-Phospho-alpha-D-ribose 1-diphosphate (R02142, EC 2.4.2.8). Catalysed by hypoxanthine phosphoribosyltransferase: Glov_1031.
* Xanthosine 5'-phosphate <=> Xanthosine. Xanthosine 5'-phosphate + H2O <=> Xanthosine + Orthophosphate (R02719, EC 3.1.3.5). Catalysed by 5'/3'-nucleotidase: Glov_1087; 5'-nucleotidase / UDP-sugar diphosphatase: Glov_2375.
* Xanthosine <=> Xanthine. Xanthosine + Orthophosphate <=> Xanthine + alpha-D-Ribose 1-phosphate (R02297, EC 2.4.2.1). Catalysed by purine/pyrimidine-nucleoside phosphorylase: Glov_1951.
* Sulfate <=> Adenylyl sulfate. ATP + Sulfate <=> Diphosphate + Adenylyl sulfate (R00529, EC 2.7.7.4). Catalysed by bifunctional enzyme CysN/CysC: Glov_1068, Glov_1532; sulfate adenylyltransferase subunit 2: Glov_1067, Glov_1531.
* L-Asparagine <=> L-Aspartate. ATP + L-Aspartate + L-Glutamine + H2O <=> AMP + Diphosphate + L-Asparagine + L-Glutamate (R00578, EC 6.3.5.4). Catalysed by asparagine synthase (glutamine-hydrolysing): Glov_1501.
* Ethanol <=> Acetaldehyde. Ethanol + NAD+ <=> Acetaldehyde + NADH + H+ (R00754, EC 1.1.1.1). Catalysed by acetaldehyde dehydrogenase / alcohol dehydrogenase: Glov_2874; alcohol dehydrogenase, propanol-preferring: Glov_3003.
* 5-Phosphoribosylamine <=> 5-Phospho-alpha-D-ribose 1-diphosphate. 5-Phosphoribosylamine + Diphosphate + L-Glutamate <=> L-Glutamine + 5-Phospho-alpha-D-ribose 1-diphosphate + H2O (R01072, EC 2.4.2.14). Catalysed by amidophosphoribosyltransferase: Glov_2702.
* L-Leucine <=> 4-Methyl-2-oxopentanoate. L-Leucine + 2-Oxoglutarate <=> 4-Methyl-2-oxopentanoate + L-Glutamate (R01090, EC 2.6.1.42). Catalysed by branched-chain amino acid aminotransferase: Glov_2638.
* beta-D-Glucose <=> beta-D-Glucose 6-phosphate. ATP + beta-D-Glucose <=> ADP + beta-D-Glucose 6-phosphate (R01600, EC 2.7.1.2). Catalysed by glucokinase: Glov_1263.
* Apo-[acyl-carrier protein] <=> Acyl-carrier protein. CoA + Apo-[acyl-carrier protein] <=> Adenosine 3',5'-bisphosphate + Acyl-carrier protein (R01625, EC 2.7.8.7). Catalysed by holo-[acyl-carrier protein] synthase: Glov_2527.
* alpha-D-Glucose <=> alpha-D-Glucose 6-phosphate. ATP + alpha-D-Glucose <=> ADP + alpha-D-Glucose 6-phosphate (R01786, EC 2.7.1.2). Catalysed by glucokinase: Glov_1263.
* N-Acetylornithine <=> N-Acetyl-L-glutamate 5-semialdehyde. N-Acetylornithine + 2-Oxoglutarate <=> N-Acetyl-L-glutamate 5-semialdehyde + L-Glutamate (R02283, EC 2.6.1.11). Catalysed by acetylornithine/N-succinyldiaminopimelate aminotransferase: Glov_0065, Glov_3150.
* (S)-3-Hydroxybutanoyl-CoA <=> Crotonoyl-CoA. (S)-3-Hydroxybutanoyl-CoA <=> Crotonoyl-CoA + H2O (R03026, EC 4.2.1.150). Catalysed by short-chain-enoyl-CoA hydratase: Glov_2905.
* 5-Phosphoribosylamine <=> 5'-Phosphoribosylglycinamide. ATP + 5-Phosphoribosylamine + Glycine <=> ADP + Orthophosphate + 5'-Phosphoribosylglycinamide (R04144, EC 6.3.4.13). Catalysed by phosphoribosylamine---glycine ligase: Glov_2759.
* 5'-Phosphoribosylglycinamide <=> 5'-Phosphoribosyl-N-formylglycinamide. 10-Formyltetrahydrofolate + 5'-Phosphoribosylglycinamide <=> Tetrahydrofolate + 5'-Phosphoribosyl-N-formylglycinamide (R04325, EC 2.1.2.2). Catalysed by phosphoribosylglycinamide formyltransferase 1: Glov_2107.
* 5'-Phosphoribosyl-N-formylglycinamide <=> 2-(Formamido)-N1-(5'-phosphoribosyl)acetamidine. ATP + 5'-Phosphoribosyl-N-formylglycinamide + L-Glutamine + H2O <=> ADP + Orthophosphate + 2-(Formamido)-N1-(5'-phosphoribosyl)acetamidine + L-Glutamate (R04463, EC 6.3.5.3). Catalysed by phosphoribosylformylglycinamidine synthase subunit PurQ / glutaminase: Glov_2701; phosphoribosylformylglycinamidine synthase subunit PurSL: Glov_2699.
* 2-(Formamido)-N1-(5'-phosphoribosyl)acetamidine <=> Aminoimidazole ribotide. ATP + 2-(Formamido)-N1-(5'-phosphoribosyl)acetamidine <=> ADP + Orthophosphate + Aminoimidazole ribotide (R04208, EC 6.3.3.1). Catalysed by phosphoribosylformylglycinamidine cyclo-ligase: Glov_2106.
* 5-Carboxyamino-1-(5-phospho-D-ribosyl)imidazole <=> 1-(5-Phospho-D-ribosyl)-5-amino-4-imidazolecarboxylate (R07405, EC 5.4.99.18). Catalysed by 5-(carboxyamino)imidazole ribonucleotide mutase: Glov_0556.
* 1-(5-Phospho-D-ribosyl)-5-amino-4-imidazolecarboxylate <=> 1-(5'-Phosphoribosyl)-5-amino-4-(N-succinocarboxamide)-imidazole. ATP + 1-(5-Phospho-D-ribosyl)-5-amino-4-imidazolecarboxylate + L-Aspartate <=> ADP + Orthophosphate + 1-(5'-Phosphoribosyl)-5-amino-4-(N-succinocarboxamide)-imidazole (R04591, EC 6.3.2.6). Catalysed by phosphoribosylaminoimidazole-succinocarboxamide synthase: Glov_3047.
* 1-(5'-Phosphoribosyl)-5-amino-4-(N-succinocarboxamide)-imidazole <=> 1-(5'-Phosphoribosyl)-5-amino-4-imidazolecarboxamide. 1-(5'-Phosphoribosyl)-5-amino-4-(N-succinocarboxamide)-imidazole <=> Fumarate + 1-(5'-Phosphoribosyl)-5-amino-4-imidazolecarboxamide (R04559, EC 4.3.2.2). Catalysed by adenylosuccinate lyase: Glov_2695.
* 1-(5'-Phosphoribosyl)-5-amino-4-imidazolecarboxamide <=> 1-(5'-Phosphoribosyl)-5-formamido-4-imidazolecarboxamide. 10-Formyltetrahydrofolate + 1-(5'-Phosphoribosyl)-5-amino-4-imidazolecarboxamide <=> Tetrahydrofolate + 1-(5'-Phosphoribosyl)-5-formamido-4-imidazolecarboxamide (R04560, EC 2.1.2.3). Catalysed by phosphoribosylaminoimidazolecarboxamide formyltransferase / IMP cyclohydrolase: Glov_0070, Glov_2760.
* 5'-Phosphoribosylglycinamide <=> 5'-Phosphoribosyl-N-formylglycinamide. Formate + ATP + 5'-Phosphoribosylglycinamide <=> ADP + Orthophosphate + 5'-Phosphoribosyl-N-formylglycinamide (R06974, EC 6.3.1.21). Catalysed by phosphoribosylglycinamide formyltransferase 2: Glov_0434.
* 2-Octaprenyl-6-methoxy-1,4-benzoquinone <=> 2-Octaprenyl-3-methyl-6-methoxy-1,4-benzoquinone. 2-Octaprenyl-6-methoxy-1,4-benzoquinone + S-Adenosyl-L-methionine <=> 2-Octaprenyl-3-methyl-6-methoxy-1,4-benzoquinone + S-Adenosyl-L-homocysteine (R04990). Catalysed by demethylmenaquinone methyltransferase / 2-methoxy-6-polyprenyl-1,4-benzoquinol methylase: Glov_3054.
* Diplopterol <=> Squalene. Squalene + H2O <=> Diplopterol (R07323, EC 4.2.1.129). Catalysed by squalene-hopene/tetraprenyl-beta-curcumene cyclase: Glov_2233.
* UDP-glucose <=> D-Glucose 1-phosphate. UTP + D-Glucose 1-phosphate <=> Diphosphate + UDP-glucose (R00289, EC 2.7.7.9). Catalysed by UTP--glucose-1-phosphate uridylyltransferase: Glov_0507.
* UDP-glucose <=> alpha,alpha'-Trehalose 6-phosphate. UDP-glucose + alpha-D-Glucose 6-phosphate <=> UDP + alpha,alpha'-Trehalose 6-phosphate (R02737, EC 2.4.1.15). Catalysed by trehalose 6-phosphate synthase: Glov_1811.
* alpha,alpha'-Trehalose 6-phosphate <=> alpha,alpha-Trehalose. alpha,alpha'-Trehalose 6-phosphate + H2O <=> alpha,alpha-Trehalose + Orthophosphate (R02778, EC 3.1.3.12). Catalysed by trehalose 6-phosphate phosphatase: Glov_1808.
* Enzyme N6-(dihydrolipoyl)lysine + NAD+ <=> Enzyme N6-(lipoyl)lysine + NADH + H+ (R07618, EC 1.8.1.4). Catalysed by dihydrolipoyl dehydrogenase: Glov_1611.

[Other genes on the map]
* Glov_3566: pyruvate, phosphate dikinase [K01006; EC 2.7.9.1]
* Glov_1940: fatty acid/phospholipid synthesis protein PlsX [K03621; EC 2.3.1.274]
* Glov_2598: Nitrilase/cyanide hydratase and apolipoprotein N-acyltransferase [K12251; EC 3.5.1.53]

This pathway is Biosynthesis of secondary metabolites - Trichlorobacter lovleyi.
KEGG pathway glo01110

[Modules complete in this genome]
* Lysine biosynthesis, DAP aminotransferase pathway, aspartate => lysine (M00527)
* Valine/isoleucine biosynthesis, pyruvate => valine / 2-oxobutanoate => isoleucine (M00019)
* Cysteine biosynthesis, serine => cysteine (M00021)
* Shikimate pathway, phosphoenolpyruvate + erythrose-4P => chorismate (M00022)
* Tryptophan biosynthesis, chorismate => tryptophan (M00023)
* Leucine biosynthesis, 2-oxoisovalerate => 2-oxoisocaproate (M00432)
* Siroheme biosynthesis, glutamyl-tRNA => siroheme (M00846)
* dTDP-L-Rha biosynthesis, Glc-1P => dTDP-L-Rha (M00793)
